One subsystem of model_modified (SysBioChalmers/EnzymeConstrained_humanModels), a genome-scale metabolic model of Homo sapiens: 9 reactions and 22 genes.

1. HMR_0703, EC 1.2.1.2
   2 H+ + 2 NADPH + palmitoyl-CoA → CoA + hexadecanol + 2 NADP+  (peroxisome)
   Genes: FAR2 or FAR1
   Evidence: PMID 15220348

2. HMR_7598, EC 3.1.3.4
   2-acyl-1-alkyl-sn-glycero-3-phosphate + H2O → 1-alkyl-2-acylglycerol + Pi  (cytosol)
   Genes: LPIN2 or PLPPR2 or LPIN1 or PLPP2 or PLPP5 or PLPP3

3. HMR_7600, EC 2.7.8.2
   1-alkyl-2-acylglycerol + CDP-choline → 1-radyl-2-acyl-sn-glycero-3-phosphocholine + CMP  (cytosol)
   Genes: CHPT1 or CEPT1

4. HMR_7615, EC 3.1.1.4
   1-radyl-2-acyl-sn-glycero-3-phosphocholine + H2O → 1-organyl-2-lyso-sn-glycero-3-phosphocholine + fatty acid-LD-TG2 pool  (cytosol)
   Genes: PLA2G4A or PLA2G12A or PLA2G4D or JMJD7-PLA2G4B or PLAAT3 or PLA2G6 or PLA2G4B

5. HMR_7614, EC 2.3.1.23
   1-organyl-2-lyso-sn-glycero-3-phosphocholine + acyl-CoA-LD-TG2 pool → 1-radyl-2-acyl-sn-glycero-3-phosphocholine + CoA  (cytosol)
   Genes: LPCAT2 or LPCAT3 or LPCAT1 or LPCAT4

6. HMR_7604, EC 2.7.8.1
   1-alkenyl-2-acylglycerol + CDP-ethanolamine ⇌ CMP + O-1-alk-1-enyl-2-acyl-sn-glycero-3-phosphoethanolamine  (cytosol)
   Genes: CEPT1 or SELENOI

7. HMR_7603, EC 3.1.1.4
   H2O + O-1-alk-1-enyl-2-acyl-sn-glycero-3-phosphoethanolamine → 1-(1-alkenyl)-sn-glycero-3-phosphoethanolamine + fatty acid-LD-TG2 pool  (cytosol)
   Genes: PLA2G4A or PLA2G12A or PLA2G4D or JMJD7-PLA2G4B or PLAAT3 or PLA2G6 or PLA2G4B

8. HMR_7602, EC 2.3.1.23
   1-(1-alkenyl)-sn-glycero-3-phosphoethanolamine + acyl-CoA-LD-TG2 pool → CoA + O-1-alk-1-enyl-2-acyl-sn-glycero-3-phosphoethanolamine  (cytosol)
   Genes: LPCAT2 or LPCAT3 or LPCAT1 or LPCAT4

9. HMR_7610, EC 2.7.8.2
   1-alkyl-2-acetyl-sn-glycerol + CDP-choline ⇌ 2-acetyl-1-alkyl-sn-glycero-3-phosphocholine + CMP  (cytosol)
   Genes: CHPT1 or CEPT1

Genes: FAR2, FAR1, LPIN2, PLPPR2, LPIN1, PLPP2, PLPP5, PLPP3, CHPT1, CEPT1, LPCAT2, LPCAT3, LPCAT1, LPCAT4, PLA2G4A, PLA2G12A, PLA2G4D, JMJD7-PLA2G4B, PLAAT3, PLA2G6, PLA2G4B, SELENOI

Subsystem: Ether lipid metabolism